Folate metabolism in Homo sapiens
Subsystem of blankName (QuantitativeBiology/ai-hackathon-humangem), a genome-scale metabolic model of Homo sapiens. It holds 64 reactions and 18 genes.

1. 5,6,7,8-tetrahydrobiopterin:NAD+ oxidoreductase, EC 1.5.1.34
   dihydrobiopterin + H+ + NADH ⇌ NAD+ + tetrahydrobiopterin  (cytosol)
   Genes: QDPR
   Evidence: PMID 7317032

2. dihydrofolate:NAD+ oxidoreductase, EC 1.5.1.3
   folate + NADH ⇌ dihydrofolate + NAD+  (cytosol)
   Genes: DHFR2 or DHFR
   Evidence: PMID 15153070, 1631094, 6882460

3. 5,6,7,8-tetrahydrofolate:NAD+ oxidoreductase, EC 1.5.1.3
   dihydrofolate + H+ + NADH ⇌ NAD+ + THF  (cytosol)
   Genes: DHFR2 or DHFR
   Evidence: PMID 15153070, 1631094, 6882460

4. MAR03972
   formaldehyde + THF → 5,10-methylene-THF + H2O  (cytosol)

5. 5,10-methylenetetrahydrofolate:NADP+ oxidoreductase, EC 1.5.1.5
   5,10-methenyl-THF + NADPH ⇌ 5,10-methylene-THF + NADP+  (cytosol)
   Genes: MTHFD1
   Evidence: PMID 12937168, 14597174, 15033905, 16171773, 23838, 3053686, 8218174

6. 5-methyltetrahydrofolate:NADP+ oxidoreductase, EC 1.5.1.20
   5,10-methylene-THF + 2 H+ + NADPH → 5-methyl-THF + NADP+  (cytosol)
   Genes: MTHFR
   Evidence: PMID 7920641

7. 5-methyltetrahydrofolate:NAD+ oxidoreductase, EC 1.5.1.20
   5,10-methylene-THF + 2 H+ + NADH → 5-methyl-THF + NAD+  (cytosol)
   Genes: MTHFR
   Evidence: PMID 1119805, 2383427

8. 5,10-methylenetetrahydrofolate:NAD+ oxidoreductase, EC 1.5.1.5
   5,10-methenyl-THF + NADH ⇌ 5,10-methylene-THF + NAD+  (cytosol)
   Genes: MTHFD1

9. 5,6,7,8-tetrahydrofolate:NADP+ oxidoreductase, EC 1.5.1.3
   dihydrofolate + H+ + NADPH ⇌ NADP+ + THF  (cytosol)
   Genes: DHFR2 or DHFR
   Evidence: PMID 15153070, 16171773, 1631094, 6882460, 962851

10. Formate:tetrahydrofolate ligase (ADP-forming), EC 3.5.4.9, 6.3.4.3
   ATP + formate + THF → 10-formyl-THF + ADP + Pi  (cytosol)
   Genes: MTHFD1
   Evidence: PMID 12024029, 16171773, 3053686

11. 10-formyltetrahydrofolate:NADP+ oxidoreductase, EC 1.5.1.6
   10-formyl-THF + H2O + NADP+ → CO2 + H+ + NADPH + THF  (cytosol)
   Genes: ALDH1L2 or ALDH1L1
   Evidence: PMID 10204077, 12065246, 2733692, 3196754

12. MAR08108, EC 6.3.2.17
   4 ATP + 4 glutamate + THF → 4 ADP + 4 H+ + pentaglutamyl-folate(THF) + 4 Pi  (cytosol)
   Genes: FPGS

13. MAR08109, EC 6.3.2.17
   ATP + glutamate + pentaglutamyl-folate(THF) → ADP + H+ + hexaglutamyl-folate(THF) + Pi  (cytosol)
   Genes: FPGS

14. MAR08110, EC 6.3.2.17
   ATP + glutamate + hexaglutamyl-folate(THF) → ADP + H+ + heptaglutamyl-folate(THF) + Pi  (cytosol)
   Genes: FPGS

15. 5,10-Methenyltetrahydrofolate 5-hydrolase (decyclizing), EC 3.5.4.9
   10-formyl-THF + H+ ⇌ 5,10-methenyl-THF + H2O  (cytosol)
   Genes: MTHFD1
   Evidence: PMID 12937168, 16171773, 3053686

16. 5-Formiminotetrahydrofolate ammonia-lyase (cyclizing), EC 4.3.1.4
   5,10-methenyl-THF + NH3 ⇌ 5-formiminotetrahydrofolate + H+  (cytosol)
   Genes: FTCD
   Evidence: PMID 10673422, 10773664, 14697341, 15272307, 7050870

17. 10-Formyltetrahydrofolate:L-glutamate ligase (ADP-forming), EC 6.3.2.17
   10-formyl-THF + 4 ATP + 4 glutamate → 10-formyl-THF-glu(5) + 4 ADP + 4 H+ + 4 Pi  (cytosol)
   Genes: FPGS

18. MAR07910, EC 6.3.2.17
   10-formyl-THF-glu(5) + ATP + glutamate → 10-formyl-THF-glu(6) + ADP + H+ + Pi  (cytosol)
   Genes: FPGS

19. MAR07912, EC 6.3.2.17
   10-formyl-THF-glu(6) + ATP + glutamate → 10-formyl-THF-glu(7) + ADP + H+ + Pi  (cytosol)
   Genes: FPGS

20. dihydrofolate:NADP+ oxidoreductase, EC 1.5.1.3
   folate + NADPH ⇌ dihydrofolate + NADP+  (cytosol)
   Genes: DHFR2 or DHFR
   Evidence: PMID 15153070, 16171773, 1631094, 4396284, 6882460, 962851

21. MAR08105, EC 6.3.2.17
   4 ATP + dihydrofolate + 4 glutamate → 4 ADP + 4 H+ + pentaglutamyl-folate(DHF) + 4 Pi  (cytosol)
   Genes: FPGS

22. MAR08106, EC 6.3.2.17
   ATP + glutamate + pentaglutamyl-folate(DHF) → ADP + H+ + hexaglutamyl-folate(DHF) + Pi  (cytosol)
   Genes: FPGS

23. MAR08107, EC 6.3.2.17
   ATP + glutamate + hexaglutamyl-folate(DHF) → ADP + H+ + heptaglutamyl-folate(DHF) + Pi  (cytosol)
   Genes: FPGS

24. dihydrofolate:NADP+ oxidoreductase, EC 1.5.1.3
   folate + NADPH → dihydrofolate + NADP+  (mitochondria)
   Genes: DHFR2 or DHFR
   Evidence: PMID 15153070, 16171773, 1631094, 4396284, 6882460, 962851

25. 5,6,7,8-tetrahydrofolate:NADP+ oxidoreductase, EC 1.5.1.3
   dihydrofolate + H+ + NADPH ⇌ NADP+ + THF  (mitochondria)
   Genes: DHFR2 or DHFR
   Evidence: PMID 15153070, 16171773, 1631094, 6882460, 962851

26. Formate:tetrahydrofolate ligase (ADP-forming), EC 3.5.4.9, 6.3.4.3
   ATP + formate + THF → 10-formyl-THF + ADP + Pi  (mitochondria)
   Genes: MTHFD2 or MTHFD1L or MTHFD2L
   Evidence: PMID 12024029, 16171773, 3053686

27. 5,10-Methenyltetrahydrofolate 5-hydrolase (decyclizing), EC 3.5.4.9
   10-formyl-THF + H+ ⇌ 5,10-methenyl-THF + H2O  (mitochondria)
   Genes: MTHFD2 or MTHFD1L or MTHFD2L
   Evidence: PMID 12937168, 16171773, 3053686

28. 5,10-methylenetetrahydrofolate:NAD+ oxidoreductase, EC 1.5.1.15
   5,10-methenyl-THF + NADH ⇌ 5,10-methylene-THF + NAD+  (mitochondria)
   Genes: MTHFD2 or MTHFD2L
   Evidence: PMID 12024029, 1392622, 16171773, 3258307, 8218174

29. 5,10-methylenetetrahydrofolate:NADP+ oxidoreductase, EC 1.5.1.5
   5,10-methenyl-THF + NADPH ⇌ 5,10-methylene-THF + NADP+  (mitochondria)
   Genes: MTHFD2 or MTHFD1 or MTHFD1L
   Evidence: PMID 12937168, 14597174, 15033905, 16171773, 23838, 3053686, 8218174

30. MAR04665, EC 2.1.2.10
   5,10-methenyl-THF + H2O → 5-formyl-THF + H+  (mitochondria)
   Genes: SHMT2
   Evidence: PMID 11087421

31. 5-Formyltetrahydrofolate cyclo-ligase (ADP-forming), EC 6.3.3.2
   5-formyl-THF + ATP → 5,10-methenyl-THF + ADP + Pi  (mitochondria)
   Genes: MTHFS
   Evidence: PMID 12207015, 12764149, 8522195

32. 10-Formyltetrahydrofolate:L-glutamate ligase (ADP-forming), EC 6.3.2.17
   10-formyl-THF + 4 ATP + 4 glutamate → 10-formyl-THF-glu(5) + 4 ADP + 4 H+ + 4 Pi  (mitochondria)
   Genes: FPGS

33. MAR07911, EC 6.3.2.17
   10-formyl-THF-glu(5) + ATP + glutamate → 10-formyl-THF-glu(6) + ADP + H+ + Pi  (mitochondria)
   Genes: FPGS

34. MAR07913, EC 6.3.2.17
   10-formyl-THF-glu(6) + ATP + glutamate → 10-formyl-THF-glu(7) + ADP + H+ + Pi  (mitochondria)
   Genes: FPGS

35. MAR08115, EC 6.3.2.17
   4 ATP + 4 glutamate + THF → 4 ADP + 4 H+ + pentaglutamyl-folate(THF) + 4 Pi  (mitochondria)
   Genes: FPGS

36. MAR08116, EC 6.3.2.17
   ATP + glutamate + pentaglutamyl-folate(THF) → ADP + H+ + hexaglutamyl-folate(THF) + Pi  (mitochondria)
   Genes: FPGS

37. MAR08117, EC 6.3.2.17
   ATP + glutamate + hexaglutamyl-folate(THF) → ADP + H+ + heptaglutamyl-folate(THF) + Pi  (mitochondria)
   Genes: FPGS

38. MAR08112, EC 6.3.2.17
   4 ATP + dihydrofolate + 4 glutamate → 4 ADP + 4 H+ + pentaglutamyl-folate(DHF) + 4 Pi  (mitochondria)
   Genes: FPGS

39. MAR08113, EC 6.3.2.17
   ATP + glutamate + pentaglutamyl-folate(DHF) → ADP + H+ + hexaglutamyl-folate(DHF) + Pi  (mitochondria)
   Genes: FPGS

40. MAR08114, EC 6.3.2.17
   ATP + glutamate + hexaglutamyl-folate(DHF) → ADP + H+ + heptaglutamyl-folate(DHF) + Pi  (mitochondria)
   Genes: FPGS

41. 5-Formyltetrahydrofolate:L-glutamate N-formiminotransferase, EC 2.1.2.5
   5-formyl-THF + glutamate → H+ + THF + N-formyl-L-glutamate  (cytosol)
   Genes: FTCD

42. GTP 3',8-cyclase [(8S)-3',8-cyclo-7,8-dihydroguanosine 5'-triphosphate-forming], EC 4.1.99.18
   GTP + H2O → cPMP + PPi  (cytosol)
   Genes: MOCS1

43. thiocarboxylated molybdopterin synthase:cyclic pyranopterin phosphate sulfurtransferase
   cPMP + 7 H+ + 8 NADPH + 2 PAPS → 8 H2O + molybdopterin + 8 NADP+ + 2 PAP  (cytosol)
   Genes: MOCS2

44. ATP:molybdopterin adenylyltransferase, EC 2.7.7.75
   ATP + H+ + molybdopterin → adenylated molybdopterin + PPi  (cytosol)
   Genes: GPHN

45. MAR07922, EC 3.4.19.9
   10-formyl-THF-glu(7) + H2O → 10-formyl-THF-glu(6) + glutamate  (extracellular)
   Genes: GGH

46. MAR07921, EC 3.4.19.9
   10-formyl-THF-glu(6) + H2O → 10-formyl-THF-glu(5) + glutamate  (extracellular)
   Genes: GGH

47. MAR07920, EC 3.4.19.9
   10-formyl-THF-glu(5) + 4 H2O → 10-formyl-THF + 4 glutamate  (extracellular)
   Genes: GGH

48. MAR07925, EC 3.4.19.9
   10-formyl-THF-glu(7) + H2O → 10-formyl-THF-glu(6) + glutamate  (lysosome)
   Genes: GGH

49. MAR07919, EC 3.4.19.9
   10-formyl-THF-glu(6) + H2O → 10-formyl-THF-glu(5) + glutamate  (lysosome)
   Genes: GGH

50. MAR07916, EC 3.4.19.9
   10-formyl-THF-glu(5) + 4 H2O → 10-formyl-THF + 4 glutamate  (lysosome)
   Genes: GGH

51. MAR08139, EC 3.4.19.9
   H2O + heptaglutamyl-folate(DHF) → glutamate + hexaglutamyl-folate(DHF)  (extracellular)
   Genes: GGH

52. MAR08135, EC 3.4.19.9
   H2O + hexaglutamyl-folate(DHF) → glutamate + pentaglutamyl-folate(DHF)  (extracellular)
   Genes: GGH

53. MAR08129, EC 3.4.19.9
   4 H2O + pentaglutamyl-folate(DHF) → dihydrofolate + 4 glutamate  (extracellular)
   Genes: GGH

54. MAR08140, EC 3.4.19.9
   H2O + heptaglutamyl-folate(DHF) → glutamate + hexaglutamyl-folate(DHF)  (lysosome)
   Genes: GGH

55. MAR08136, EC 3.4.19.9
   H2O + hexaglutamyl-folate(DHF) → glutamate + pentaglutamyl-folate(DHF)  (lysosome)
   Genes: GGH

56. MAR08130, EC 3.4.19.9
   4 H2O + pentaglutamyl-folate(DHF) → dihydrofolate + 4 glutamate  (lysosome)
   Genes: GGH

57. MAR08141, EC 3.4.19.9
   H2O + heptaglutamyl-folate(THF) → glutamate + hexaglutamyl-folate(THF)  (extracellular)
   Genes: GGH

58. MAR08137, EC 3.4.19.9
   H2O + hexaglutamyl-folate(THF) → glutamate + pentaglutamyl-folate(THF)  (extracellular)
   Genes: GGH

59. tetrahydropteroyl-poly-gamma-glutamate gamma-glutamylhydrolase, EC 3.4.19.9
   4 H2O + pentaglutamyl-folate(THF) → 4 glutamate + THF  (extracellular)
   Genes: GGH

60. MAR08142, EC 3.4.19.9
   H2O + heptaglutamyl-folate(THF) → glutamate + hexaglutamyl-folate(THF)  (lysosome)
   Genes: GGH

61. MAR08138, EC 3.4.19.9
   H2O + hexaglutamyl-folate(THF) → glutamate + pentaglutamyl-folate(THF)  (lysosome)
   Genes: GGH

62. tetrahydropteroyl-poly-gamma-glutamate gamma-glutamylhydrolase, EC 3.4.19.9
   4 H2O + pentaglutamyl-folate(THF) → 4 glutamate + THF  (lysosome)
   Genes: GGH

63. 5-Formyltetrahydrofolate cyclo-ligase (ADP-forming), EC 6.3.3.2
   5-formyl-THF + ATP → 5,10-methenyl-THF + ADP + Pi  (cytosol)
   Genes: MTHFS

64. formate:NAD+ oxidoreductase, EC 1.5.1.6
   formate + NAD+ → CO2 + NADH  (cytosol)
   Genes: ALDH1L2 or ALDH1L1

Genes: QDPR, FTCD, DHFR2, DHFR, ALDH1L2, ALDH1L1, MTHFD1, MTHFD2, MTHFD1L, MTHFD2L, MTHFR, SHMT2, MTHFS, MOCS1, MOCS2, GPHN, FPGS, GGH